AGORA2 Bifidobacterium bifidum ATCC 29521: Purine synthesis
Organism: Bifidobacterium bifidum ATCC 29521
11 reactions and 10 genes.

- N6-(1,2-Dicarboxyethyl)-AMP ⇌ AMP + Fumarate in the cytosol. adenylsuccinate lyase (EC 4.3.2.2), encoded by purB [BBBF_RS03160]. Rhea 16856; KEGG R01083; MetaNetX MNXR95493.
- (S)-2-[5-Amino-1-(5-phospho-D-ribosyl)imidazole-4-carboxamido]succinate ⇌ 5-Amino-1-(5-Phospho-D-ribosyl)imidazole-4-carboxamide + Fumarate in the cytosol. adenylosuccinate lyase (EC 4.3.2.2), encoded by purB [BBBF_RS03160]. MetaNetX MNXR95494.
- 10-Formyltetrahydrofolate + 5-Amino-1-(5-Phospho-D-ribosyl)imidazole-4-carboxamide ⇌ 5-Formamido-1-(5-phospho-D-ribosyl)imidazole-4-carboxamide + 5,6,7,8-Tetrahydrofolate in the cytosol. Phosphoribosylaminoimidazolecarboxamide Formyltransferase (EC 2.1.2.3), encoded by purH [BBBF_RS04945] and purH [BBBF_RS04945]. Rhea 22195; KEGG R04560; MetaNetX MNXR95639.
- H2O + IMP ⇌ 5-Formamido-1-(5-phospho-D-ribosyl)imidazole-4-carboxamide in the cytosol. IMP Cyclohydrolase (EC 2.1.2.3, 3.5.4.10), encoded by purH [BBBF_RS04945] and purH [BBBF_RS04945]. Rhea 18448; KEGG R01127; MetaNetX MNXR100783.
- L-glutamine + H2O + 5-Phospho-alpha-D-ribose 1-diphosphate → L-glutamate + Diphosphate + 5-Phospho-beta-D-ribosylamine in the cytosol. Glutamine Phosphoribosyldiphosphate Amidotransferase (EC 2.4.2.14), encoded by purF [BBBF_RS06495]. Rhea 14908; KEGG R01072; MetaNetX MNXR100287.
- ATP + Glycine + 5-Phospho-beta-D-ribosylamine → ADP + N1-(5-Phospho-D-ribosyl)glycinamide + H+ + phosphate in the cytosol. phosphoribosylglycinamide synthetase (EC 6.3.4.13), encoded by purD [BBBF_RS06505]. MetaNetX MNXR69784.
- ATP + Formate + N1-(5-Phospho-D-ribosyl)glycinamide → ADP + N2-Formyl-N1-(5-phospho-D-ribosyl)glycinamide + H+ + phosphate in the cytosol. GAR transformylase-T (EC 2.1.2.-), encoded by purT [BBBF_RS06445]. MetaNetX MNXR2552.
- ATP + N2-Formyl-N1-(5-phospho-D-ribosyl)glycinamide + L-glutamine + H2O → ADP + 2-(Formamido)-N1-(5-phospho-D-ribosyl)acetamidine + L-glutamate + H+ + phosphate in the cytosol. Phosphoribosylformylglycinamidine Synthase (EC 6.3.5.3), encoded by BBBF_RS06455 and BBBF_RS06455 and unknown gene. MetaNetX MNXR103165.
- ATP + 2-(Formamido)-N1-(5-phospho-D-ribosyl)acetamidine → ADP + 5-amino-1-(5-phospho-D-ribosyl)imidazole + 2 H+ + phosphate in the cytosol. phosphoribosylaminoimidazole synthase (EC 6.3.3.1), encoded by purM [BBBF_RS06500]. MetaNetX MNXR103157.
- 5-amino-1-(5-phospho-D-ribosyl)imidazole + ATP + Bicarbonate → 5-amino-1-(5-phospho-D-ribosyl)imidazole-4-carboxylate + ADP + H+ + phosphate in the cytosol. Phosphoribosylaminoimidazole carboxylase (EC 4.1.1.21), encoded by purE [BBBF_RS06585] and purK [BBBF_RS06580]. MetaNetX MNXR79878.
- 5-amino-1-(5-phospho-D-ribosyl)imidazole-4-carboxylate + L-aspartate + ATP → (S)-2-[5-Amino-1-(5-phospho-D-ribosyl)imidazole-4-carboxamido]succinate + ADP + H+ + phosphate in the cytosol. phosphoribosylaminoimidazolesuccinocarboxamide synthase (EC 6.3.2.6), encoded by purC [BBBF_RS06450]. MetaNetX MNXR103158.